Cardiolipin Biosynthesis CL(8:0/11:0/13:0/14:0) (SMP0226416)

Organism: Homo sapiens
Category: Metabolite Pathway / Metabolic

Description:
Cardiolipin (CL) is an important component of the inner mitochondrial membrane where it constitutes about 20% of the total lipid composition. It is essential for the optimal function of numerous enzymes that are involved in mitochondrial energy metabolism (Wikipedia). Cardiolipin biosynthesis occurs mainly in the mitochondria, but there also exists an alternative synthesis route for CDP-diacylglycerol that takes place in the endoplasmic reticulum. This second route may supplement this pathway. All membrane-localized enzymes are coloured dark green in the image. First, dihydroxyacetone phosphate (or glycerone phosphate) from glycolysis is used by the cytosolic enzyme glycerol-3-phosphate dehydrogenase [NAD(+)] to synthesize sn-glycerol 3-phosphate. Second, the mitochondrial outer membrane enzyme glycerol-3-phosphate acyltransferase esterifies an acyl-group to the sn-1 position of sn-glycerol 3-phosphate to form 1-acyl-sn-glycerol 3-phosphate (lysophosphatidic acid or LPA). Third, the enzyme 1-acyl-sn-glycerol-3-phosphate acyltransferase converts LPA into phosphatidic acid (PA or 1,2-diacyl-sn-glycerol 3-phosphate) by esterifying an acyl-group to the sn-2 position of the glycerol backbone. PA is then transferred to the inner mitochondrial membrane to continue cardiolipin synthesis. Fourth, magnesium-dependent phosphatidate cytidylyltransferase catalyzes the conversion of PA into CDP-diacylglycerol. Fifth, CDP-diacylglycerol--glycerol-3-phosphate 3-phosphatidyltransferase synthesizes phosphatidylglycerophosphate (PGP). Sixth, phosphatidylglycerophosphatase and protein-tyrosine phosphatase dephosphorylates PGP to form phosphatidylglycerol (PG). Last, cardiolipin synthase catalyzes the synthesis of cardiolipin by transferring a phosphatidyl group from a second CDP-diacylglycerol to PG. It requires a divalent metal cation cofactor.

Proteins:
Glycerol-3-phosphate dehydrogenase [NAD(+)], cytoplasmic (GPD1, P21695); 1-Acyl-sn-glycerol-3-phosphate acyltransferase epsilon (AGPAT5, Q9NUQ2); Phosphatidate cytidylyltransferase 2 (CDS2, O95674); CDP-diacylglycerol--glycerol-3-phosphate 3-phosphatidyltransferase, mitochondrial (PGS1, Q32NB8); Phosphatidylglycerophosphatase and protein-tyrosine phosphatase 1 (PTPMT1, Q8WUK0); Cardiolipin synthase (CRLS1, Q9UJA2); Glycerol-3-phosphate acyltransferase

Genes in the diagram:
GPAM

Metabolites:
Coenzyme A; Cytidine monophosphate; Cytidine triphosphate; Dihydroxyacetone phosphate; Glycerol 3-phosphate; Hydrogen Ion; LysoPA(8:0/0:0); NAD; NADH; Octanoyl-CoA; PG(16:0/16:0); Phosphate; Pyrophosphate; Undecanoyl-CoA; Water

Reactions among these elements:
1. Dihydroxyacetone phosphate + NADH => Glycerol 3-phosphate + NAD; enzyme: Glycerol-3-phosphate dehydrogenase [NAD(+)], cytoplasmic (GPD1)
2. Octanoyl-CoA + Glycerol 3-phosphate => Coenzyme A + LysoPA(8:0/0:0); enzyme: Glycerol-3-phosphate acyltransferase (GPAM)

References:
PMID 16678169, PMID 21173190, PMID 22409430, PMID 16460752, PMID 24549054, PMID 7772607, PMID 14702039, PMID 17974005